Reactions with no subsystem in Levilactobacillus brevis (part 3 of 3)
Subsystem of Lactobacillus brevis strain DPC 6108 (Tjmoutinho/Lactobacillus), a genome-scale metabolic model of Levilactobacillus brevis. It holds 336 reactions and 232 genes.

238. isotetradecanoyl-lipoteichoic acid synthesis (n=24), unlinked, D-alanine substituted (rxn10321_c)
   24 ATP + 24 D-Alanine + Isotetradecanoyllipoteichoic acid (n=24), linked, unsubstituted => 24 PPi + 24 AMP + 48 H+ + Isotetradecanoyllipoteichoic acid (n=24), linked, D-alanine substituted  (cytosol)
   Genes: 1580__SBML_DOTWSBML_DOT__peg_._2651

239. isotetradecanoyl-lipoteichoic acid synthesis (n=24), linked, glucose substituted (rxn10303_c), EC 2.4.1.52
   24 UDP-glucose + Isotetradecanoyllipoteichoic acid (n=24), linked, unsubstituted <=> 24 UDP + Isotetradecanoyllipoteichoic acid (n=24), linked, glucose substituted  (cytosol)
   Genes: 1580__SBML_DOTWSBML_DOT__peg_._2501 or 1580__SBML_DOTWSBML_DOT__peg_._2502 or 1580__SBML_DOTWSBML_DOT__peg_._2503 or 1580__SBML_DOTWSBML_DOT__peg_._2504 or 1580__SBML_DOTWSBML_DOT__peg_._2506 or 1580__SBML_DOTWSBML_DOT__peg_._2507

240. 3',5'-Cyclic-nucleotide 5'-nucleotidohydrolase (rxn02334_c), EC 3.1.4.17
   H2O + 3',5'-Cyclic nucleotide <=> Nucleoside 5'-phosphate  (cytosol)
   Genes: 1580__SBML_DOTWSBML_DOT__peg_._652

241. Secondary_alcohol:NAD+ oxidoreductase (rxn05872_c), EC 1.1.1.1
   NAD + Secondary alcohol <=> NADH + H+ + Ketone  (cytosol)
   Genes: 1580__SBML_DOTWSBML_DOT__peg_._1116 or 1580__SBML_DOTWSBML_DOT__peg_._1264 or 1580__SBML_DOTWSBML_DOT__peg_._2026 or 1580__SBML_DOTWSBML_DOT__peg_._2180 or 1580__SBML_DOTWSBML_DOT__peg_._755 or 1580__SBML_DOTWSBML_DOT__peg_._908

242. Protein biosynthesis (rxn13782_c)
   => Protein biosynthesis  (cytosol)
   Genes: (1580__SBML_DOTWSBML_DOT__peg_._1071 or 1580__SBML_DOTWSBML_DOT__peg_._1601) and (1580__SBML_DOTWSBML_DOT__peg_._1374 or 1580__SBML_DOTWSBML_DOT__peg_._243) and (1580__SBML_DOTWSBML_DOT__peg_._1446 or 1580__SBML_DOTWSBML_DOT__peg_._846) and 1580__SBML_DOTWSBML_DOT__peg_._1003 and 1580__SBML_DOTWSBML_DOT__peg_._1063 and 1580__SBML_DOTWSBML_DOT__peg_._1468 and 1580__SBML_DOTWSBML_DOT__peg_._1475 and 1580__SBML_DOTWSBML_DOT__peg_._1519 and 1580__SBML_DOTWSBML_DOT__peg_._1553 and 1580__SBML_DOTWSBML_DOT__peg_._1602 and 1580__SBML_DOTWSBML_DOT__peg_._1610 and 1580__SBML_DOTWSBML_DOT__peg_._1611 and 1580__SBML_DOTWSBML_DOT__peg_._184 and 1580__SBML_DOTWSBML_DOT__peg_._185 and 1580__SBML_DOTWSBML_DOT__peg_._186 and 1580__SBML_DOTWSBML_DOT__peg_._1879 and 1580__SBML_DOTWSBML_DOT__peg_._1885 and 1580__SBML_DOTWSBML_DOT__peg_._1915 and 1580__SBML_DOTWSBML_DOT__peg_._1981 and 1580__SBML_DOTWSBML_DOT__peg_._2008 and 1580__SBML_DOTWSBML_DOT__peg_._2010 and 1580__SBML_DOTWSBML_DOT__peg_._2011 and 1580__SBML_DOTWSBML_DOT__peg_._2022 and 1580__SBML_DOTWSBML_DOT__peg_._2035 and 1580__SBML_DOTWSBML_DOT__peg_._2036 and 1580__SBML_DOTWSBML_DOT__peg_._2045 and 1580__SBML_DOTWSBML_DOT__peg_._2061 and 1580__SBML_DOTWSBML_DOT__peg_._2063 and 1580__SBML_DOTWSBML_DOT__peg_._2082 and 1580__SBML_DOTWSBML_DOT__peg_._2089 and 1580__SBML_DOTWSBML_DOT__peg_._2104 and 1580__SBML_DOTWSBML_DOT__peg_._2108 and 1580__SBML_DOTWSBML_DOT__peg_._223 and 1580__SBML_DOTWSBML_DOT__peg_._224 and 1580__SBML_DOTWSBML_DOT__peg_._229 and 1580__SBML_DOTWSBML_DOT__peg_._231 and 1580__SBML_DOTWSBML_DOT__peg_._232 and 1580__SBML_DOTWSBML_DOT__peg_._2325 and 1580__SBML_DOTWSBML_DOT__peg_._2326 and 1580__SBML_DOTWSBML_DOT__peg_._233 and 1580__SBML_DOTWSBML_DOT__peg_._2335 and 1580__SBML_DOTWSBML_DOT__peg_._2343 and 1580__SBML_DOTWSBML_DOT__peg_._2344 and 1580__SBML_DOTWSBML_DOT__peg_._237 and 1580__SBML_DOTWSBML_DOT__peg_._238 and 1580__SBML_DOTWSBML_DOT__peg_._239 and 1580__SBML_DOTWSBML_DOT__peg_._240 and 1580__SBML_DOTWSBML_DOT__peg_._241 and 1580__SBML_DOTWSBML_DOT__peg_._242 and 1580__SBML_DOTWSBML_DOT__peg_._244 and 1580__SBML_DOTWSBML_DOT__peg_._245 and 1580__SBML_DOTWSBML_DOT__peg_._246 and 1580__SBML_DOTWSBML_DOT__peg_._247 and 1580__SBML_DOTWSBML_DOT__peg_._2478 and 1580__SBML_DOTWSBML_DOT__peg_._248 and 1580__SBML_DOTWSBML_DOT__peg_._249 and 1580__SBML_DOTWSBML_DOT__peg_._250 and 1580__SBML_DOTWSBML_DOT__peg_._251 and 1580__SBML_DOTWSBML_DOT__peg_._252 and 1580__SBML_DOTWSBML_DOT__peg_._253 and 1580__SBML_DOTWSBML_DOT__peg_._2530 and 1580__SBML_DOTWSBML_DOT__peg_._254 and 1580__SBML_DOTWSBML_DOT__peg_._255 and 1580__SBML_DOTWSBML_DOT__peg_._256 and 1580__SBML_DOTWSBML_DOT__peg_._257 and 1580__SBML_DOTWSBML_DOT__peg_._2581 and 1580__SBML_DOTWSBML_DOT__peg_._2582 and 1580__SBML_DOTWSBML_DOT__peg_._260 and 1580__SBML_DOTWSBML_DOT__peg_._261 and 1580__SBML_DOTWSBML_DOT__peg_._2623 and 1580__SBML_DOTWSBML_DOT__peg_._268 and 1580__SBML_DOTWSBML_DOT__peg_._596 and 1580__SBML_DOTWSBML_DOT__peg_._984 and 1580__SBML_DOTWSBML_DOT__peg_._992 and 1580__SBML_DOTWSBML_DOT__peg_._994

243. aldehyde dehydrogenase (glyoxylate, NAD) (rxn05734_c)
   H2O + NAD + Glyoxalate <=> NADH + 2 H+ + Oxalate  (cytosol)
   Genes: 1580__SBML_DOTWSBML_DOT__peg_._1089

244. isohexadecanoyl-Diacylglycerol kinase (rxn10258_c), EC 2.7.1.107
   ATP + 1,2-Diisohexadecanoyl-sn-glycerol <=> ADP + 1,2-diisohexadecanoyl-sn-glycerol 3-phosphate  (cytosol)
   Genes: 1580__SBML_DOTWSBML_DOT__peg_._2329

245. isohexadecanoyl-phosphatidate cytidylyltransferase (rxn10225_c), EC 2.7.7.41
   CTP + 1,2-diisohexadecanoyl-sn-glycerol 3-phosphate <=> PPi + H+ + CDP-1,2-diisohexadecanoylglycerol  (cytosol)
   Genes: 1580__SBML_DOTWSBML_DOT__peg_._2629

246. Lysophospholipase L2 (2-acylglycerophosphoglycerol, n-C14:1) (rxn08847_c), EC 3.1.1.5
   H2O + 2-Acyl-sn-glycero-3-phosphoglycerol tetradec-7-enoyl => H+ + Glycerophosphoglycerol + tetradecenoate  (cytosol)
   Genes: 1580__SBML_DOTWSBML_DOT__peg_._433

247. Maltodextrin glucosidase (dextrin) (rxn09989_c)
   5 H2O + Dextrin => 6 D-Glucose  (cytosol)
   Genes: 1580__SBML_DOTWSBML_DOT__peg_._796

248. UDPglucosamine 4-epimerase (rxn02737_c), EC 5.1.3.16
   UDP-glucosamine <=> UDP-galactosamine  (cytosol)
   Genes: 1580__SBML_DOTWSBML_DOT__peg_._478

249. Arbutin 6-phosphate glucohydrolase (rxn08025_c), EC 3.2.1.86
   H2O + Arbutin-6P <=> D-glucose-6-phosphate + Quinol  (cytosol)
   Genes: 1580__SBML_DOTWSBML_DOT__peg_._1486

250. trehalose 6-phosphate:phosphate b-D-glucosyltransferase (rxn04020_c), EC 2.4.1.216
   Phosphate + Trehalose 6-phosphate <=> D-glucose-6-phosphate + beta-D-Glucose 1-phosphate  (cytosol)
   Genes: 1580__SBML_DOTWSBML_DOT__peg_._94

251. 6-phospho-beta-glucosidase (rxn09992_c)
   H2O + Salicin-6P => D-glucose-6-phosphate + Saligenin  (cytosol)
   Genes: 1580__SBML_DOTWSBML_DOT__peg_._1486

252. citrate oxaloacetate-lyase (forming acetate from the pro-S carboxymethyl group of citrate) (rxn00265_c), EC 4.1.3.6
   Citrate <=> Acetate + Oxaloacetate  (cytosol)
   Genes: 1580__SBML_DOTWSBML_DOT__peg_._1418 or 1580__SBML_DOTWSBML_DOT__peg_._1419 or 1580__SBML_DOTWSBML_DOT__peg_._1417

253. ATP:erythritol 4-phosphotransferase (rxn01754_c), EC 2.7.1.27
   ATP + Phycite <=> ADP + D-Erythritol 4-phosphate  (cytosol)
   Genes: 1580__SBML_DOTWSBML_DOT__peg_._1243 or 1580__SBML_DOTWSBML_DOT__peg_._2152

254. 3-Oxooctodecanoyl-ACP:malonyl-[acyl-carrier-protein] C-acyltransferase (decarboxylating) (rxn05460_c), EC 2.3.1.0
   hexadecanoyl-acp + Malonyl-acyl-carrierprotein- => CO2 + ACP + 3-Oxooctodecanoyl-ACP  (cytosol)
   Genes: 1580__SBML_DOTWSBML_DOT__peg_._2112 and 1580__SBML_DOTWSBML_DOT__peg_._2117

255. rxn04132 (rxn04132_c)
   H2O + 5-Hydroxyisourate => CO2 + H+ + (R)-Allantoin  (cytosol)

256. L-Lactate dehydrogenase (menaquinone) (rxn08793_c), EC 1.1.2.3
   L-Lactate + Menaquinone 8 => Pyruvate + Menaquinol 8  (cytosol)
   Genes: 1580__SBML_DOTWSBML_DOT__peg_._1546 or 1580__SBML_DOTWSBML_DOT__peg_._2566

257. ATP:viomycin O-phosphotransferase (rxn02576_c), EC 2.7.1.103
   ATP + Viomycin <=> ADP + H+ + O-Phosphoviomycin  (cytosol)
   Genes: 1580__SBML_DOTWSBML_DOT__peg_._2329

258. anteisopentadecanoyl-Diacylglycerol kinase (rxn10257_c), EC 2.7.1.107
   ATP + 1,2-Dianteisopentadecanoyl-sn-glycerol <=> ADP + 1,2-dianteisopentadecanoyl-sn-glycerol 3-phosphate  (cytosol)
   Genes: 1580__SBML_DOTWSBML_DOT__peg_._2329

259. anteisopentadecanoyl-phosphatidate cytidylyltransferase (rxn10224_c), EC 2.7.7.41
   CTP + 1,2-dianteisopentadecanoyl-sn-glycerol 3-phosphate <=> PPi + H+ + CDP-1,2-dianteisopentadecanoylglycerol  (cytosol)
   Genes: 1580__SBML_DOTWSBML_DOT__peg_._2629

260. Se-Adenosylselenohomocysteine hydrolase (rxn03378_c), EC 3.3.1.1
   H2O + Se-Adenosylselenohomocysteine <=> Adenosine + Selenohomocysteine  (cytosol)
   Genes: 1580__SBML_DOTWSBML_DOT__peg_._2127

261. anteisopentadecanoyl-lipoteichoic acid synthesis (n=24), linked, unsubstituted (rxn10296_c), EC 2.7.8.12
   24 CDPglycerol + Diglucosyl-1,2 dianteisopentadecanoylglycerol <=> 24 CMP + 24 H+ + Anteisopentadecanoyllipoteichoic acid (n=24), linked, unsubstituted  (cytosol)
   Genes: 1580__SBML_DOTWSBML_DOT__peg_._1392 or 1580__SBML_DOTWSBML_DOT__peg_._2338

262. anteisopentadecanoyl-lipoteichoic acid synthesis (n=24), linked, glucose substituted (rxn10305_c), EC 2.4.1.52
   24 UDP-glucose + Anteisopentadecanoyllipoteichoic acid (n=24), linked, unsubstituted <=> 24 UDP + Anteisopentadecanoyllipoteichoic acid (n=24), linked, glucose substituted  (cytosol)
   Genes: 1580__SBML_DOTWSBML_DOT__peg_._2501 or 1580__SBML_DOTWSBML_DOT__peg_._2502 or 1580__SBML_DOTWSBML_DOT__peg_._2503 or 1580__SBML_DOTWSBML_DOT__peg_._2504 or 1580__SBML_DOTWSBML_DOT__peg_._2506 or 1580__SBML_DOTWSBML_DOT__peg_._2507

263. anteisopentadecanoyl-lipoteichoic acid synthesis (n=24), unlinked, D-alanine substituted (rxn10323_c)
   24 ATP + 24 D-Alanine + Anteisopentadecanoyllipoteichoic acid (n=24), linked, unsubstituted => 24 PPi + 24 AMP + 47 H+ + Anteisopentadecanoyllipoteichoic acid (n=24), linked, D-alanine substituted  (cytosol)
   Genes: 1580__SBML_DOTWSBML_DOT__peg_._2651

264. Lysophospholipase L2 (2-acylglycerophosphoethanolamine, n-C14:1) (rxn08840_c), EC 3.1.1.5
   H2O + 2-Acyl-sn-glycero-3-phosphoethanolamine tetradec-7-enoyl => H+ + Glycerophosphoethanolamine + tetradecenoate  (cytosol)
   Genes: 1580__SBML_DOTWSBML_DOT__peg_._433

265. ATP:protein-L-histidine N(pi)-phosphotransferase (rxn06197_c), EC 2.7.13.1
   ATP + Protein histidine <=> ADP + H+ + Protein N-pros-phosphohistidine  (cytosol)
   Genes: 1580__SBML_DOTWSBML_DOT__peg_._1130 or 1580__SBML_DOTWSBML_DOT__peg_._1949

266. rxn06750 (rxn06750_c), EC 2.4.99.8
   CMP-N-acetylneuraminate + GM2 <=> CMP + H+ + GD2  (cytosol)
   Genes: 1580__SBML_DOTWSBML_DOT__peg_._2071

267. PPTT (rxn03892_c), EC 2.5.1.-, 2.5.1.33
   Isopentenyldiphosphate + pendp => PPi + H+ + all-trans-Hexaprenyl diphosphate  (cytosol)
   Genes: 1580__SBML_DOTWSBML_DOT__peg_._193

268. trans-hexaprenyltranstransferase (rxn03891_c), EC 2.5.1.-, 2.5.1.30
   Isopentenyldiphosphate + all-trans-Hexaprenyl diphosphate => PPi + H+ + all-trans-Heptaprenyl diphosphate  (cytosol)
   Genes: 1580__SBML_DOTWSBML_DOT__peg_._193

269. rxn12008 (rxn12008_c), EC 2.5.1.-
   Isopentenyldiphosphate + all-trans-Heptaprenyl diphosphate => PPi + H+ + Farnesylfarnesylgeraniol  (cytosol)

270. 4-methyl-trans-pent-2-enoyl-ACP:NAD+ oxidoreductase (A-specific) (rxn05445_c), EC 1.3.1.0
   NADH + H+ + 4-methyl-trans-pent-2-enoyl-ACP => NAD + 4-methyl-pentanoyl-ACP  (cytosol)
   Genes: 1580__SBML_DOTWSBML_DOT__peg_._2123

271. 4-methyl-pentanoyl-ACP:malonyl-[acyl-carrier-protein] C-acyltransferase (decarboxylating) (rxn05413_c), EC 2.3.1.0
   Malonyl-acyl-carrierprotein- + 4-methyl-pentanoyl-ACP => CO2 + ACP + 6-methyl-3-oxo-heptanoyl-ACP  (cytosol)
   Genes: 1580__SBML_DOTWSBML_DOT__peg_._2112 and 1580__SBML_DOTWSBML_DOT__peg_._2117

272. 12-methyl-trans-tridec-2-enoyl-ACP:NAD+ oxidoreductase (A-specific) (rxn05449_c), EC 1.3.1.0
   NADH + H+ + 12-methyl-trans-tridec-2-enoyl-ACP => NAD + 12-methyl-tridecanoyl-ACP  (cytosol)
   Genes: 1580__SBML_DOTWSBML_DOT__peg_._2123

273. 12-methyl-tridecanoyl-ACP:malonyl-[acyl-carrier-protein] C-acyltransferase (decarboxylating) (rxn05429_c), EC 2.3.1.0
   Malonyl-acyl-carrierprotein- + 12-methyl-tridecanoyl-ACP => CO2 + ACP + 14-methyl-3-oxo-pentadecanoyl-ACP  (cytosol)
   Genes: 1580__SBML_DOTWSBML_DOT__peg_._2112 and 1580__SBML_DOTWSBML_DOT__peg_._2117

274. [Protein]-L-serine epimerase (rxn06870_c), EC 5.1.1.16
   Protein serine <=> [Protein]-D-serine  (cytosol)
   Genes: 1580__SBML_DOTWSBML_DOT__peg_._1924

275. ADP:D-ribose-5-phosphate adenylyltransferase (rxn00773_c), EC 2.7.7.35
   ADP + ribose-5-phosphate <=> Phosphate + ADPribose  (cytosol)
   Genes: 1580__SBML_DOTWSBML_DOT__peg_._127

276. isopentadecanoyl-lipoteichoic acid synthesis (n=24), linked, unsubstituted (rxn10295_c), EC 2.7.8.12
   24 CDPglycerol + Diglucosyl-1,2 diisopentadecanoylglycerol <=> 24 CMP + 24 H+ + Isopentadecanoyllipoteichoic acid (n=24), linked, unsubstituted  (cytosol)
   Genes: 1580__SBML_DOTWSBML_DOT__peg_._1392 or 1580__SBML_DOTWSBML_DOT__peg_._2338

277. isopentadecanoyl-lipoteichoic acid synthesis (n=24), linked, glucose substituted (rxn10304_c), EC 2.4.1.52
   24 UDP-glucose + Isopentadecanoyllipoteichoic acid (n=24), linked, unsubstituted <=> 24 UDP + Isopentadecanoyllipoteichoic acid (n=24), linked, glucose substituted  (cytosol)
   Genes: 1580__SBML_DOTWSBML_DOT__peg_._2501 or 1580__SBML_DOTWSBML_DOT__peg_._2502 or 1580__SBML_DOTWSBML_DOT__peg_._2503 or 1580__SBML_DOTWSBML_DOT__peg_._2504 or 1580__SBML_DOTWSBML_DOT__peg_._2506 or 1580__SBML_DOTWSBML_DOT__peg_._2507

278. isopentadecanoyl-lipoteichoic acid synthesis (n=24), unlinked, D-alanine substituted (rxn10322_c)
   24 ATP + 24 D-Alanine + Isopentadecanoyllipoteichoic acid (n=24), linked, unsubstituted => 24 PPi + 24 AMP + 48 H+ + Isopentadecanoyllipoteichoic acid (n=24), linked, D-alanine substituted  (cytosol)
   Genes: 1580__SBML_DOTWSBML_DOT__peg_._2651

279. CMP-N-acetylneuraminate:alpha-N-acetylneuraminyl-2,3-beta-D-galactoside alpha-2,8-N-acetylneuraminyltransferase (rxn06728_c), EC 2.4.99.8
   CMP-N-acetylneuraminate + alpha-N-Acetylneuraminyl-2,3-beta-D-galactosyl-R <=> CMP + H+ + alpha-N-Acetylneuraminyl-2,8-alpha-N-acetylneuraminyl-2,3-beta-D- galactosyl-R  (cytosol)
   Genes: 1580__SBML_DOTWSBML_DOT__peg_._2071

280. Lysophospholipase L1 (2-acylglycerophosphoethanolamine, n-C18:0) (periplasm) (rxn08808_c), EC 3.1.1.5
   H2O + H+ + L-2-Lysophosphatidylethanolamine => Glycerophosphoethanolamine + ocdca  (cytosol)
   Genes: 1580__SBML_DOTWSBML_DOT__peg_._433

281. Lysolecithin 2,3-acylmutase (rxn02391_c), EC 5.4.1.1
   3-Lysolecithin <=> 2-Lysolecithin  (cytosol)
   Genes: 1580__SBML_DOTWSBML_DOT__peg_._1704

282. 3-Hydroxy-2-methylpropanoate:NAD+ oxidoreductase (rxn01480_c), EC 1.1.1.31
   NAD + 3-Hydroxyisobutyrate <=> NADH + H+ + 3-Oxo-2-methylpropanoate  (cytosol)
   Genes: 1580__SBML_DOTWSBML_DOT__peg_._1616

283. Dihydrolipoamide:NAD+ oxidoreductase (rxn01241_c), EC 1.8.1.4
   NAD + Dihydrolipoamide <=> NADH + H+ + Lipoamide  (cytosol)
   Genes: 1580__SBML_DOTWSBML_DOT__peg_._2565

284. Lysophospholipase L2 (2-acylglycerophosphotidate, n-C14:1) (rxn08819_c), EC 3.1.1.5
   H2O + 2-tetradec-7-enoyl-sn-glycerol 3-phosphate => 2 H+ + Glycerol-3-phosphate + tetradecenoate  (cytosol)
   Genes: 1580__SBML_DOTWSBML_DOT__peg_._433

285. diacylglycerol kinase (n-C12:0) (rxn08294_c), EC 2.7.1.107
   ATP + 1,2-Diacyl-sn-glycerol didodecanoyl <=> ADP + 1,2-didodecanoyl-sn-glycerol 3-phosphate  (cytosol)
   Genes: 1580__SBML_DOTWSBML_DOT__peg_._2329

286. CDP-diacylglycerol synthetase (n-C12:0) (rxn08306_c), EC 2.7.7.41
   CTP + 1,2-didodecanoyl-sn-glycerol 3-phosphate <=> PPi + H+ + CDP-1,2-didodecanoylglycerol  (cytosol)
   Genes: 1580__SBML_DOTWSBML_DOT__peg_._2629

287. 6-phospho-beta-D-glucosyl-(1->4)-D-glucose 6-phosphoglucohydrolase (rxn00608_c), EC 3.2.1.86
   H2O + cellobiose 6-phoshate => D-Glucose + D-glucose-6-phosphate  (cytosol)
   Genes: 1580__SBML_DOTWSBML_DOT__peg_._1486 or 1580__SBML_DOTWSBML_DOT__peg_._1486

288. 8-methyl-trans-non-2-enoyl-ACP:NAD+ oxidoreductase (A-specific) (rxn05447_c), EC 1.3.1.0
   NADH + H+ + 8-methyl-trans-non-2-enoyl-ACP => NAD + 8-methyl-nonanoyl-ACP  (cytosol)
   Genes: 1580__SBML_DOTWSBML_DOT__peg_._2123

289. 8-methyl-nonanoyl-ACP:malonyl-[acyl-carrier-protein] C-acyltransferase (decarboxylating) (rxn05421_c), EC 2.3.1.0
   Malonyl-acyl-carrierprotein- + 8-methyl-nonanoyl-ACP => CO2 + ACP + 10-methyl-3-oxo-undecanoyl-ACP  (cytosol)
   Genes: 1580__SBML_DOTWSBML_DOT__peg_._2112 and 1580__SBML_DOTWSBML_DOT__peg_._2117

290. myristoyl-lipoteichoic acid synthesis (n=24), linked, unsubstituted (rxn10290_c), EC 2.7.8.12
   24 CDPglycerol + Diglucosyl-1,2 dimyristoylglycerol <=> 24 CMP + 24 H+ + Myristoyllipoteichoic acid (n=24), linked, unsubstituted  (cytosol)
   Genes: 1580__SBML_DOTWSBML_DOT__peg_._1392 or 1580__SBML_DOTWSBML_DOT__peg_._2338

291. myristoyl-lipoteichoic acid synthesis (n=24), unlinked, D-alanine substituted (rxn10317_c)
   24 ATP + 24 D-Alanine + Myristoyllipoteichoic acid (n=24), linked, unsubstituted => 24 PPi + 24 AMP + 50 H+ + Myristoyllipoteichoic acid (n=24), linked, D-alanine substituted  (cytosol)
   Genes: 1580__SBML_DOTWSBML_DOT__peg_._2651

292. myristoyl-lipoteichoic acid synthesis (n=24), linked, glucose substituted (rxn10299_c), EC 2.4.1.52
   24 UDP-glucose + Myristoyllipoteichoic acid (n=24), linked, unsubstituted <=> 24 UDP + Myristoyllipoteichoic acid (n=24), linked, glucose substituted  (cytosol)
   Genes: 1580__SBML_DOTWSBML_DOT__peg_._2501 or 1580__SBML_DOTWSBML_DOT__peg_._2502 or 1580__SBML_DOTWSBML_DOT__peg_._2503 or 1580__SBML_DOTWSBML_DOT__peg_._2504 or 1580__SBML_DOTWSBML_DOT__peg_._2506 or 1580__SBML_DOTWSBML_DOT__peg_._2507

293. Undecaprenyl-diphospho-N-acetylmuramoyl-(N-acetylglucosamine)- (rxn03409_c), EC 6.3.1.2
   ATP + NH3 + Undecaprenyl-diphospho-N-acetylmuramoyl--N-acetylglucosamine-L-ala-D-glu-meso-2-6-diaminopimeloyl-D-ala-D-ala => ADP + Phosphate + H+ + Undecaprenyl-diphospho-N-acetylmuramoyl-(N-acetylglucosamine)-L-alanyl-D-glutaminyl-meso-2,6-diaminopimeloyl-D-alanyl-D-alanine  (cytosol)
   Genes: 1580__SBML_DOTWSBML_DOT__peg_._2056

294. CDP-glycerol:poly(glycerophosphate) glycerophosphotransferase (rxn10192_c), EC 2.7.8.12
   45 CDPglycerol + N-Acetyl-beta-D-mannosaminyl-1,4-N-acetyl-D- glucosaminyldiphosphoundecaprenol <=> 45 CMP + 45 H+ + Prenol-45n teichoic acid  (cytosol)
   Genes: (1580__SBML_DOTWSBML_DOT__peg_._1392 or 1580__SBML_DOTWSBML_DOT__peg_._2338) and 1580__SBML_DOTWSBML_DOT__peg_._2340

295. Poly(glycerol-phosphate) alpha-glucosyltransferase (rxn10193_c), EC 2.4.1.52
   45 UDP-glucose + Prenol-45n teichoic acid <=> 45 UDP + Prenol-45n teichoic acid-glucose substituted  (cytosol)
   Genes: 1580__SBML_DOTWSBML_DOT__peg_._2501 or 1580__SBML_DOTWSBML_DOT__peg_._2502 or 1580__SBML_DOTWSBML_DOT__peg_._2503 or 1580__SBML_DOTWSBML_DOT__peg_._2504 or 1580__SBML_DOTWSBML_DOT__peg_._2506 or 1580__SBML_DOTWSBML_DOT__peg_._2507

296. D-alanine-poly(phosphoribitol) ligase (rxn10191_c), EC 6.1.1.13
   45 ATP + 45 D-Alanine + Prenol-45n teichoic acid => 45 PPi + 45 AMP + 90 H+ + Prenol-45n teichoic acid-alanine substituted  (cytosol)
   Genes: 1580__SBML_DOTWSBML_DOT__peg_._2648 and 1580__SBML_DOTWSBML_DOT__peg_._2649 and 1580__SBML_DOTWSBML_DOT__peg_._2651

297. adenylate kinase (Inorganic triphosphate) (rxn10052_c)
   AMP + Triphosphate <=> ADP + PPi  (cytosol)
   Genes: 1580__SBML_DOTWSBML_DOT__peg_._235

298. rxn04133 (rxn04133_c)
   H2O + 5-Hydroxyisourate => CO2 + H+ + Allantoin  (cytosol)

299. palmitoyl-lipoteichoic acid synthesis (n=24), linked, unsubstituted (rxn10289_c), EC 2.7.8.12
   24 CDPglycerol + Diglucosyl-1,2 dipalmitoylglycerol <=> 24 CMP + 24 H+ + Palmitoyllipoteichoic acid (n=24), linked, unsubstituted  (cytosol)
   Genes: 1580__SBML_DOTWSBML_DOT__peg_._1392 or 1580__SBML_DOTWSBML_DOT__peg_._2338

300. palmitoyl-lipoteichoic acid synthesis (n=24), linked, glucose substituted (rxn10298_c), EC 2.4.1.52
   24 UDP-glucose + Palmitoyllipoteichoic acid (n=24), linked, unsubstituted <=> 24 UDP + Palmitoyllipoteichoic acid (n=24), linked, glucose substituted  (cytosol)
   Genes: 1580__SBML_DOTWSBML_DOT__peg_._2501 or 1580__SBML_DOTWSBML_DOT__peg_._2502 or 1580__SBML_DOTWSBML_DOT__peg_._2503 or 1580__SBML_DOTWSBML_DOT__peg_._2504 or 1580__SBML_DOTWSBML_DOT__peg_._2506 or 1580__SBML_DOTWSBML_DOT__peg_._2507

301. palmitoyl-lipoteichoic acid synthesis (n=24), unlinked, D-alanine substituted (rxn10316_c)
   24 ATP + 24 D-Alanine + Palmitoyllipoteichoic acid (n=24), linked, unsubstituted => 24 PPi + 24 AMP + 48 H+ + Palmitoyllipoteichoic acid (n=24), linked, D-alanine substituted  (cytosol)
   Genes: 1580__SBML_DOTWSBML_DOT__peg_._2651

302. hydrogen peroxide reductase (thioredoxin) (rxn09296_c), EC 1.11.1.-
   H2O2 + trdrd => 2 H2O + trdox  (cytosol)
   Genes: Thioredoxin or Thioredoxin or Thioredoxin or Thioredoxin or Thioredoxin or Thioredoxin or Thioredoxin or Thioredoxin or Thioredoxin

303. trans-Octodec-2-enoyl-ACP:NAD+ oxidoreductase (A-specific) (rxn05464_c), EC 1.3.1.0
   NADH + H+ + trans-Octodec-2-enoyl-ACP => NAD + Octodecanoyl-ACP  (cytosol)
   Genes: 1580__SBML_DOTWSBML_DOT__peg_._2123

304. isotetradecanoyl-Diacylglycerol kinase (rxn10255_c), EC 2.7.1.107
   ATP + 1,2-Diisotetradecanoyl-sn-glycerol <=> ADP + 1,2-diisotetradecanoyl-sn-glycerol 3-phosphate  (cytosol)
   Genes: 1580__SBML_DOTWSBML_DOT__peg_._2329

305. isotetradecanoyl-phosphatidate cytidylyltransferase (rxn10222_c), EC 2.7.7.41
   CTP + 1,2-diisotetradecanoyl-sn-glycerol 3-phosphate <=> PPi + H+ + CDP-1,2-diisotetradecanoylglycerol  (cytosol)
   Genes: 1580__SBML_DOTWSBML_DOT__peg_._2629

306. diacylglycerol kinase (n-C14:0) (rxn08295_c), EC 2.7.1.107
   ATP + 1,2-Diacyl-sn-glycerol ditetradecanoyl <=> ADP + 1,2-ditetradecanoyl-sn-glycerol 3-phosphate  (cytosol)
   Genes: 1580__SBML_DOTWSBML_DOT__peg_._2329

307. CDP-diacylglycerol synthetase (n-C14:0) (rxn08307_c), EC 2.7.7.41
   CTP + 1,2-ditetradecanoyl-sn-glycerol 3-phosphate <=> PPi + H+ + CDP-1,2-ditetradecanoylglycerol  (cytosol)
   Genes: 1580__SBML_DOTWSBML_DOT__peg_._2629

308. diacylglycerol kinase (n-C16:1) (rxn08298_c), EC 2.7.1.107
   ATP + 1,2-Diacyl-sn-glycerol dihexadec-9-enoyl <=> ADP + 1,2-dihexadec-9-enoyl-sn-glycerol 3-phosphate  (cytosol)
   Genes: 1580__SBML_DOTWSBML_DOT__peg_._2329

309. CDP-diacylglycerol synthetase (n-C16:1) (rxn08310_c), EC 2.7.7.41
   CTP + 1,2-dihexadec-9-enoyl-sn-glycerol 3-phosphate <=> PPi + H+ + CDP-1,2-dihexadec-9-enoylglycerol  (cytosol)
   Genes: 1580__SBML_DOTWSBML_DOT__peg_._2629

310. stearoyl-UDP-glucosyltransferase (monoglucosyl) (rxn10282_c)
   UDP-glucose + 1,2-Diacyl-sn-glycerol dioctadecanoyl => UDP + Monoglucosyl-1,2 distearoylglycerol  (cytosol)

311. stearoyl-UDP-glucosyltransferase (diglucosyl) (rxn10273_c)
   UDP-glucose + Monoglucosyl-1,2 distearoylglycerol => UDP + Diglucosyl-1,2 distearoylglycerol  (cytosol)

312. stearoyl-lipoteichoic acid synthesis (n=24), linked, unsubstituted (rxn10291_c), EC 2.7.8.12
   24 CDPglycerol + Diglucosyl-1,2 distearoylglycerol <=> 24 CMP + 24 H+ + Stearoyllipoteichoic acid (n=24), linked, unsubstituted  (cytosol)
   Genes: 1580__SBML_DOTWSBML_DOT__peg_._1392 or 1580__SBML_DOTWSBML_DOT__peg_._2338

313. stearoyl-lipoteichoic acid synthesis (n=24), linked, glucose substituted (rxn10300_c), EC 2.4.1.52
   24 UDP-glucose + Stearoyllipoteichoic acid (n=24), linked, unsubstituted <=> 24 UDP + Stearoyllipoteichoic acid (n=24), linked, glucose substituted  (cytosol)
   Genes: 1580__SBML_DOTWSBML_DOT__peg_._2501 or 1580__SBML_DOTWSBML_DOT__peg_._2502 or 1580__SBML_DOTWSBML_DOT__peg_._2503 or 1580__SBML_DOTWSBML_DOT__peg_._2504 or 1580__SBML_DOTWSBML_DOT__peg_._2506 or 1580__SBML_DOTWSBML_DOT__peg_._2507

314. stearoyl-lipoteichoic acid synthesis (n=24), unlinked, D-alanine substituted (rxn10318_c)
   24 ATP + 24 D-Alanine + Stearoyllipoteichoic acid (n=24), linked, unsubstituted => 24 PPi + 24 AMP + 48 H+ + Stearoyllipoteichoic acid (n=24), linked, D-alanine substituted  (cytosol)
   Genes: 1580__SBML_DOTWSBML_DOT__peg_._2651

315. stearoyl-lipoteichoic acid synthesis (n=24), linked, N-acetylglucosamine substituted (rxn10309_c), EC 2.7.8.-
   24 UDP-N-acetylglucosamine + Stearoyllipoteichoic acid (n=24), linked, unsubstituted => 24 UDP + Stearoyllipoteichoic acid (n=24), linked, N-acetyl-D-glucosamine  (cytosol)

316. anteisoheptadecanoyl-UDP-glucosyltransferase (monoglucosyl) (rxn10284_c)
   UDP-glucose + 1,2-Dianteisoheptadecanoyl-sn-glycerol => UDP + Monoglucosyl-1,2 dianteisoheptadecanoylglycerol  (cytosol)

317. anteisoheptadecanoyl-UDP-glucosyltransferase (diglucosyl) (rxn10275_c)
   UDP-glucose + Monoglucosyl-1,2 dianteisoheptadecanoylglycerol => UDP + Diglucosyl-1,2 dianteisoheptadecanoylglycerol  (cytosol)

318. anteisoheptadecanoyl-lipoteichoic acid synthesis (n=24), linked, unsubstituted (rxn10293_c), EC 2.7.8.12
   24 CDPglycerol + Diglucosyl-1,2 dianteisoheptadecanoylglycerol <=> 24 CMP + 24 H+ + Anteisoheptadecanoyllipoteichoic acid (n=24), linked, unsubstituted  (cytosol)
   Genes: 1580__SBML_DOTWSBML_DOT__peg_._1392 or 1580__SBML_DOTWSBML_DOT__peg_._2338

319. anteisoheptadecanoyl-lipoteichoic acid synthesis (n=24), linked, glucose substituted (rxn10302_c), EC 2.4.1.52
   24 UDP-glucose + Anteisoheptadecanoyllipoteichoic acid (n=24), linked, unsubstituted <=> 24 UDP + Anteisoheptadecanoyllipoteichoic acid (n=24), linked, glucose substituted  (cytosol)
   Genes: 1580__SBML_DOTWSBML_DOT__peg_._2501 or 1580__SBML_DOTWSBML_DOT__peg_._2502 or 1580__SBML_DOTWSBML_DOT__peg_._2503 or 1580__SBML_DOTWSBML_DOT__peg_._2504 or 1580__SBML_DOTWSBML_DOT__peg_._2506 or 1580__SBML_DOTWSBML_DOT__peg_._2507

320. anteisoheptadecanoyl-lipoteichoic acid synthesis (n=24), unlinked, D-alanine substituted (rxn10320_c)
   24 ATP + 24 D-Alanine + Anteisoheptadecanoyllipoteichoic acid (n=24), linked, unsubstituted => 24 PPi + 24 AMP + 48 H+ + Anteisoheptadecanoyllipoteichoic acid (n=24), linked, D-alanine substituted  (cytosol)
   Genes: 1580__SBML_DOTWSBML_DOT__peg_._2651

321. anteisoheptadecanoyl-lipoteichoic acid synthesis (n=24), linked, N-acetylglucosamine substituted (rxn10311_c), EC 2.7.8.-
   24 UDP-N-acetylglucosamine + Anteisoheptadecanoyllipoteichoic acid (n=24), linked, unsubstituted => 24 UDP + Anteisoheptadecanoyllipoteichoic acid (n=24), linked, N-acetyl-D-glucosamine  (cytosol)

322. Hydrogen sulfide oxidation (rxn08688_c)
   2 O2 + H2S => Sulfate + H+  (cytosol)

323. 2-octaprenylphenol hydroxylase (rxn12225_c)
   O2 + 2 2-Octaprenylphenol => 2 2-Octaprenyl-6-hydroxyphenol  (cytosol)

324. (S)-2-methylbutanoyl-CoA:oxygen 2,3-oxidoreductase (rxn02268_c), EC 1.3.99.2
   2 H2O + 2 Tiglyl-CoA => O2 + 2 2-Methylbutyryl-CoA  (cytosol)

325. Adenosine 3',5'-bisphosphate 3'-phosphohydrolase (rxn00137_c), EC 3.1.3.7
   H2O + Adenosine 3-5-bisphosphate => Phosphate + AMP  (cytosol)

326. 2-octaprenyl-6-methoxyphenol hydroxylase (rxn12224_c)
   O2 + 2-Octaprenyl-6-methoxyphenol => H2O + 2-Octaprenyl-6-methoxy-1,4-benzoquinone  (cytosol)

327. TECA4S (rxn10197_c)
   H2O + 30 UDP-glucose + 30 UDP-N-acetyl-D-galactosamine => 30 UDP + 30 H+ + 30 UMP + tcam  (cytosol)

328. isoheptadecanoyl-UDP-glucosyltransferase (monoglucosyl) (rxn10283_c)
   UDP-glucose + 1,2-Diisoheptadecanoyl-sn-glycerol => UDP + Monoglucosyl-1,2 diisoheptadecanoylglycerol  (cytosol)

329. isoheptadecanoyl-UDP-glucosyltransferase (diglucosyl) (rxn10274_c)
   UDP-glucose + Monoglucosyl-1,2 diisoheptadecanoylglycerol => UDP + Diglucosyl-1,2 diisoheptadecanoylglycerol  (cytosol)

330. isoheptadecanoyl-lipoteichoic acid synthesis (n=24), linked, unsubstituted (rxn10292_c), EC 2.7.8.12
   24 CDPglycerol + Diglucosyl-1,2 diisoheptadecanoylglycerol <=> 24 CMP + 24 H+ + Isoheptadecanoyllipoteichoic acid (n=24), linked, unsubstituted  (cytosol)
   Genes: 1580__SBML_DOTWSBML_DOT__peg_._1392 or 1580__SBML_DOTWSBML_DOT__peg_._2338

331. isoheptadecanoyl-lipoteichoic acid synthesis (n=24), linked, glucose substituted (rxn10301_c), EC 2.4.1.52
   24 UDP-glucose + Isoheptadecanoyllipoteichoic acid (n=24), linked, unsubstituted <=> 24 UDP + Isoheptadecanoyllipoteichoic acid (n=24), linked, glucose substituted  (cytosol)
   Genes: 1580__SBML_DOTWSBML_DOT__peg_._2501 or 1580__SBML_DOTWSBML_DOT__peg_._2502 or 1580__SBML_DOTWSBML_DOT__peg_._2503 or 1580__SBML_DOTWSBML_DOT__peg_._2504 or 1580__SBML_DOTWSBML_DOT__peg_._2506 or 1580__SBML_DOTWSBML_DOT__peg_._2507

332. isoheptadecanoyl-lipoteichoic acid synthesis (n=24), unlinked, D-alanine substituted (rxn10319_c)
   24 ATP + 24 D-Alanine + Isoheptadecanoyllipoteichoic acid (n=24), linked, unsubstituted => 24 PPi + 24 AMP + 48 H+ + Isoheptadecanoyllipoteichoic acid (n=24), linked, D-alanine substituted  (cytosol)
   Genes: 1580__SBML_DOTWSBML_DOT__peg_._2651

333. isoheptadecanoyl-lipoteichoic acid synthesis (n=24), linked, N-acetylglucosamine substituted (rxn10310_c), EC 2.7.8.-
   24 UDP-N-acetylglucosamine + Isoheptadecanoyllipoteichoic acid (n=24), linked, unsubstituted => 24 UDP + Isoheptadecanoyllipoteichoic acid (n=24), linked, N-acetyl-D-glucosamine  (cytosol)

334. S-Adenosyl-L-methionine:unsaturated-phospholipid methyltransferase (methenylating) (rxn06372_c), EC 2.1.1.16
   S-Adenosyl-L-methionine + Phospholipid olefinic fatty acid <=> S-Adenosyl-homocysteine + H+ + Phospholipid methylene fatty acid  (cytosol)
   Genes: 1580__SBML_DOTWSBML_DOT__peg_._499

335. S-adenosylmethione:2-demthylmenaquinone methyltransferase (menaquinone 7) (rxn13661_c)
   S-Adenosyl-homocysteine + H+ + Menaquinone 7 => S-Adenosyl-L-methionine + 2dmmq7  (cytosol)

336. 1,4-dihydroxy-2-naphthoate octaprenyltransferase (rxn05267_c)
   NADH + CO2 + PPi + H+ + 2dmmq7 => NAD + 1-4-Dihydroxy-2-naphthoate + all-trans-Heptaprenyl diphosphate  (cytosol)